filtered-Reactions.tbl (DriesClose/Validation-PaRMMoSaHN): streptorubin B biosynthesis
Organism: an organism or community that the file does not name
47 reactions and 6 genes.

reaction | equation | compartment | EC | gene rule | PMID
rxn05324_c0: Dodecanoyl-[acyl-carrier protein]:malonyl-CoA C-acyltransferase(decarboxylating, oxoacyl- and enoyl-reducing) | H+ + NADH + (2E)-Dodecenoyl-[acp] -> NAD + Dodecanoyl-ACP | cytosol | 1.3.1.9 | EABAIN_02770 or EABAIN_03965 | -
rxn05345_c0: dodecanoyl-[acyl-carrier-protein]:malonyl-[acyl-carrier-protein] C-acyltransferase (decarboxylating) | H+ + Dodecanoyl-ACP + Malonyl-acyl-carrierprotein- -> CO2 + 3-oxotetradecanoyl-acp + ACP | cytosol | 2.3.1.180 | EABAIN_03965 or EABAIN_04180 or EABAIN_04200 | -
rxn05349_c0: acetyl-CoA:[acyl-carrier-protein] S-acetyltransferase | Acetyl-CoA + ACP <-> CoA + Acetyl-ACP | cytosol | 2.3.1.180 | EABAIN_03965 or EABAIN_04180 | -
rxn05347_c0: Acyl-[acyl-carrier-protein]:malonyl-[acyl-carrier-protein] C-acyltransferase (decarboxylating) | H+ + Malonyl-acyl-carrierprotein- + Acetyl-ACP -> CO2 + Acetoacetyl-ACP + ACP | cytosol | 2.3.1.180 | EABAIN_03965 or EABAIN_04180 or EABAIN_04200 | -
rxn05329_c0: (3R)-3-Hydroxybutanoyl-[acyl-carrier-protein] hydro-lyase | (R)-3-Hydroxybutanoyl-[acyl-carrier protein] -> H2O + But-2-enoyl-[acyl-carrier protein] | cytosol | 4.2.1.59, 4.2.1.58, 4.2.1.60, 4.2.1.61 | EABAIN_02765 or EABAIN_04210 | -
rxn05322_c0: Butyryl-[acyl-carrier protein]:malonyl-CoA C-acyltransferase(decarboxylating, oxoacyl- and enoyl-reducing) | H+ + NADH + But-2-enoyl-[acyl-carrier protein] -> NAD + Butyryl-ACP | cytosol | 1.3.1.9 | EABAIN_02770 or EABAIN_03965 | -
rxn05346_c0: butyryl-[acyl-carrier protein]:malonyl-[acyl-carrier-protein] C-acyltransferase (decarboxylating) | H+ + Butyryl-ACP + Malonyl-acyl-carrierprotein- -> CO2 + 3-Oxohexanoyl-[acp] + ACP | cytosol | 2.3.1.180 | EABAIN_03965 or EABAIN_04180 or EABAIN_04200 | -
rxn07981_c0: 3-hydroxyacyl-[acyl-carrier-protein] dehydratase (n-C4:0) | (R)-3-Hydroxyacyl-[acyl-carrier protein] <-> H2O + But-2-enoyl-[acyl-carrier protein] | cytosol | 4.2.1.59, 4.2.1.58, 4.2.1.60, 4.2.1.61 | EABAIN_02765 or EABAIN_04210 | -
rxn05330_c0: (3R)-3-Hydroxybutanoyl-[acyl-carrier-protein] hydro-lyase | D-3-Hydroxyhexanoyl-[acp] <-> H2O + (2E)-Hexenoyl-[acp] | cytosol | 4.2.1.59, 4.2.1.58, 4.2.1.60, 4.2.1.61 | EABAIN_02765 or EABAIN_03965 or EABAIN_04210 | -
rxn05326_c0: Hexanoyl-[acyl-carrier protein]:malonyl-CoA C-acyltransferase(decarboxylating, oxoacyl- and enoyl-reducing) | H+ + NADH + (2E)-Hexenoyl-[acp] -> NAD + Hexanoyl-ACP | cytosol | 1.3.1.9 | EABAIN_02770 or EABAIN_03965 | -
rxn05350_c0: hexanoyl-[acyl-carrier protein]:malonyl-[acyl-carrier-protein] C-acyltransferase (decarboxylating) | H+ + Hexanoyl-ACP + Malonyl-acyl-carrierprotein- -> CO2 + 3-oxooctanoyl-acp + ACP | cytosol | 2.3.1.180 | EABAIN_03965 or EABAIN_04180 or EABAIN_04200 | -
rxn05332_c0: (3R)-3-Hydroxypalmitoyl-[acyl-carrier-protein] hydro-lyase | R-3-hydroxypalmitoyl-acyl-carrierprotein- <-> H2O + (2E)-Hexadecenoyl-[acp] | cytosol | 4.2.1.59, 4.2.1.58, 4.2.1.60, 4.2.1.61 | EABAIN_02765 or EABAIN_03965 or EABAIN_04210 | -
rxn05328_c0: Hexadecanoyl-[acyl-carrier protein]:malonyl-CoA C-acyltransferase(decarboxylating, oxoacyl- and enoyl-reducing) | H+ + NADH + (2E)-Hexadecenoyl-[acp] -> NAD + hexadecanoyl-acp | cytosol | 1.3.1.9 | EABAIN_02770 or EABAIN_03965 | -
rxn08392_c0: trans hexadecenoyl-[acp] reductase | H+ + NADH + (2E)-Hexadecenoyl-[acp] -> NAD + Palmitoyl-ACP | cytosol | 1.3.1.9 | EABAIN_02770 | -
rxn08001_c0: 3-oxoacyl-[acyl-carrier-protein] synthase (n-C18:0) | H+ + Malonyl-acyl-carrierprotein- + Palmitoyl-ACP -> CO2 + ACP + 3-Oxooctadecanoyl-[acyl-carrier protein] | cytosol | 2.3.1.179, 2.3.1.41 | EABAIN_04200 | -
rxn05333_c0: (3R)-3-Hydroxybutanoyl-[acyl-carrier-protein] hydro-lyase | (R)-3-Hydroxydecanoyl-[acyl-carrier protein] <-> H2O + (2E)-Decenoyl-[acp] | cytosol | 4.2.1.59, 4.2.1.58, 4.2.1.60, 4.2.1.61 | EABAIN_02765 or EABAIN_03965 or EABAIN_04210 | -
rxn05327_c0: Decanoyl-[acyl-carrier protein]:malonyl-CoA C-acyltransferase(decarboxylating, oxoacyl- and enoyl-reducing) | H+ + NADH + (2E)-Decenoyl-[acp] -> NAD + Decanoyl-ACP | cytosol | 1.3.1.9 | EABAIN_02770 or EABAIN_03965 | -
rxn05348_c0: Decanoyl-[acyl-carrier protein]:malonyl-[acyl-carrier-protein] C-acyltransferase (decarboxylating) | H+ + Decanoyl-ACP + Malonyl-acyl-carrierprotein- -> CO2 + 3-oxododecanoyl-acp + ACP | cytosol | 2.3.1.180 | EABAIN_03965 or EABAIN_04180 or EABAIN_04200 | -
rxn05334_c0: (3R)-3-Hydroxybutanoyl-[acyl-carrier-protein] hydro-lyase | (R)-3-Hydroxyoctanoyl-[acyl-carrier protein] -> H2O + (2E)-Octenoyl-[acp] | cytosol | 4.2.1.59, 4.2.1.58, 4.2.1.60, 4.2.1.61 | EABAIN_02765 or EABAIN_03965 or EABAIN_04210 | -
rxn05325_c0: Octanoyl-[acyl-carrier protein]:malonyl-CoA C-acyltransferase(decarboxylating, oxoacyl- and enoyl-reducing) | H+ + NADH + (2E)-Octenoyl-[acp] -> NAD + Octanoyl-ACP | cytosol | 1.3.1.9 | EABAIN_02770 or EABAIN_03965 | -
rxn05343_c0: Octanoyl-[acyl-carrier protein]:malonyl-[acyl-carrier-protein] C-acyltransferase (decarboxylating) | H+ + Octanoyl-ACP + Malonyl-acyl-carrierprotein- -> CO2 + 3-oxodecanoyl-acp + ACP | cytosol | 2.3.1.180 | EABAIN_03965 or EABAIN_04180 or EABAIN_04200 | -
rxn05335_c0: (3R)-3-Hydroxypalmitoyl-[acyl-carrier-protein] hydro-lyase | HMA <-> H2O + (2E)-Tetradecenoyl-[acp] | cytosol | 4.2.1.59, 4.2.1.58, 4.2.1.60, 4.2.1.61 | EABAIN_02765 or EABAIN_03965 or EABAIN_04210 | -
rxn05323_c0: Tetradecanoyl-[acyl-carrier protein]:malonyl-CoA C-acyltransferase(decarboxylating, oxoacyl- and enoyl-reducing) | H+ + NADH + (2E)-Tetradecenoyl-[acp] -> NAD + Myristoyl-ACP | cytosol | 1.3.1.9 | EABAIN_02770 or EABAIN_03965 | -
rxn05344_c0: Tetradecanoyl-[acyl-carrier protein]:malonyl-[acyl-carrier-protein] C-acyltransferase (decarboxylating) | H+ + Myristoyl-ACP + Malonyl-acyl-carrierprotein- -> CO2 + 3-oxohexadecanoyl-acp + ACP | cytosol | 2.3.1.180 | EABAIN_03965 or EABAIN_04180 or EABAIN_04200 | -
rxn05994_c0: acyl-[acyl-carrier-protein]:NAD+ oxidoreductase | H+ + NADH + trans-2,3-Dehydroacyl-[acyl-carrier protein] -> NAD + Acyl-[acyl-carrier protein] | cytosol | 1.3.1.9 | EABAIN_02770 | -
rxn06698_c0: (3R)-3-Hydroxypalmitoyl-[acyl-carrier protein] hydro-lyase | R-3-hydroxypalmitoyl-acyl-carrierprotein- <-> H2O + 2-Hexadecenoyl-[acyl-carrier protein] | cytosol | 4.2.1.59, 4.2.1.58, 4.2.1.60, 4.2.1.61 | EABAIN_02765 or EABAIN_04210 | -
rxn07579_c0: rxn07579 | H+ + NADH + (2E)-Octadecenoyl-[acp] -> NAD + Stearoyl-[acyl-carrier protein] | cytosol | 1.3.1.9 | EABAIN_02770 | -
rxn07976_c0: 3-hydroxyacyl-[acyl-carrier-protein] dehydratase (n-C12:1) | (R)-3-hydroxy-cis-dodec-5-enoyl-[acyl-carrier protein] -> H2O + trans-3-cis-5-dodecenoyl-[acyl-carrier protein] | cytosol | 4.2.1.59, 4.2.1.58, 4.2.1.60, 4.2.1.61 | EABAIN_02765 or EABAIN_04210 | -
rxn08386_c0: enoyl-[acyl-carrier-protein] reductase (NADH) (n-C12:1) | H+ + NADH + trans-3-cis-5-dodecenoyl-[acyl-carrier protein] <-> NAD + cis-dodec-5-enoyl-[acyl-carrier protein] | cytosol | 1.3.1.9 | EABAIN_02770 | -
rxn07998_c0: 3-oxoacyl-[acyl-carrier-protein] synthase (n-C14:1) | H+ + Malonyl-acyl-carrierprotein- + cis-dodec-5-enoyl-[acyl-carrier protein] -> CO2 + ACP + 3-oxo-cis-myristol-7-eoyl-[acyl-carrier protein] | cytosol | 2.3.1.179, 2.3.1.41 | EABAIN_04200 | -
rxn07977_c0: 3-hydroxyacyl-[acyl-carrier-protein] dehydratase (n-C14:1) | (R)-3-hydroxy-cis-myristol-7-eoyl-[acyl-carrier protein] -> H2O + trans-3-cis-7-myristoleoyl-[acyl-carrier protein] | cytosol | 4.2.1.59, 4.2.1.58, 4.2.1.60, 4.2.1.61 | EABAIN_02765 or EABAIN_04210 | -
rxn08390_c0: enoyl-[acyl-carrier-protein] reductase (NADH) (n-C14:1) | H+ + NADH + trans-3-cis-7-myristoleoyl-[acyl-carrier protein] <-> NAD + Tetradecenoyl-ACP | cytosol | 1.3.1.9 | EABAIN_02770 | -
rxn08000_c0: 3-oxoacyl-[acyl-carrier-protein] synthase (n-C16:1) | H+ + Malonyl-acyl-carrierprotein- + Tetradecenoyl-ACP -> CO2 + ACP + 3-oxo-cis-palm-9-eoyl-[acyl-carrier protein] | cytosol | 2.3.1.179, 2.3.1.41 | EABAIN_04200 | -
rxn07978_c0: 3-hydroxyacyl-[acyl-carrier-protein] dehydratase (n-C16:1) | (R)-3-hydroxy-cis-palm-9-eoyl-[acyl-carrier protein] -> H2O + trans-3-cis-9-palmitoleoyl-[acyl-carrier protein] | cytosol | 4.2.1.59, 4.2.1.58, 4.2.1.60, 4.2.1.61 | EABAIN_02765 or EABAIN_04210 | -
rxn08394_c0: enoyl-[acyl-carrier-protein] reductase (NADH) (n-C16:1) | H+ + NADH + trans-3-cis-9-palmitoleoyl-[acyl-carrier protein] <-> NAD + Hexadecenoyl-ACP | cytosol | 1.3.1.9 | EABAIN_02770 | -
rxn08002_c0: 3-oxoacyl-[acyl-carrier-protein] synthase (n-C18:1) | H+ + Malonyl-acyl-carrierprotein- + Hexadecenoyl-ACP -> CO2 + ACP + 3-oxo-cis-vacc-11-enoyl-[acyl-carrier protein] | cytosol | 2.3.1.179, 2.3.1.41 | EABAIN_04200 | -
rxn07979_c0: 3-hydroxyacyl-[acyl-carrier-protein] dehydratase (n-C18:0) | R-3-Hydroxyoctadecanoyl-acyl-carrierprotein- -> H2O + trans-octadec-2-enoyl-[acyl-carrier protein] | cytosol | 4.2.1.59, 4.2.1.58, 4.2.1.60, 4.2.1.61 | EABAIN_02765 or EABAIN_04210 | -
rxn07980_c0: 3-hydroxyacyl-[acyl-carrier-protein] dehydratase (n-C18:1) | (R)-3-hydroxy-cis-vacc-11-enoyl-[acyl-carrier protein] -> H2O + trans-3-cis-11-vacceoyl-[acyl-carrier protein] | cytosol | 4.2.1.59, 4.2.1.58, 4.2.1.60, 4.2.1.61 | EABAIN_02765 or EABAIN_04210 | -
rxn08398_c0: enoyl-[acyl-carrier-protein] reductase (NADH) (n-C18:1) | H+ + NADH + trans-3-cis-11-vacceoyl-[acyl-carrier protein] <-> NAD + Octadecenoyl-ACP | cytosol | 1.3.1.9 | EABAIN_02770 | -
rxn07997_c0: 3-oxoacyl-[acyl-carrier-protein] synthase (n-C12:1) | H+ + Malonyl-acyl-carrierprotein- + cis-dec-3-enoyl-[acyl-carrier protein] -> CO2 + ACP + 3-oxo-cis-dodec-5-enoyl-[acyl-carrier protein] | cytosol | 2.3.1.179, 2.3.1.41 | EABAIN_04200 | -
rxn08766_c0: beta-ketoacyl-ACP synthase (2) | H+ + Acetyl-CoA + Malonyl-acyl-carrierprotein- -> CO2 + CoA + Acetoacetyl-ACP | cytosol | 2.3.1.180 | EABAIN_04180 | -
rxn13667_c0: b-ketoacyl synthetase (Iso-C14:0) | 12 H+ + 8 NADPH + 4 Malonyl-acyl-carrierprotein- + Iso-C6:0 ACP -> 4 H2O + 4 CO2 + 8 NADP + 4 ACP + Iso-C14:0 ACP | cytosol | 2.3.1.179, 2.3.1.41 | EABAIN_04200 | -
rxn13668_c0: b-ketoacyl synthetase (Iso-C15:0) | 12 H+ + 8 NADPH + 4 Malonyl-acyl-carrierprotein- + Iso-C7:0 ACP -> 4 H2O + 4 CO2 + 8 NADP + 4 ACP + iso-C15:0 ACP | cytosol | 2.3.1.179, 2.3.1.41 | EABAIN_04200 | -
rxn13669_c0: b-ketoacyl synthetase (C15:0) | 15 H+ + 10 NADPH + 5 Malonyl-acyl-carrierprotein- + Fatty Acid (n-C5:0 ACP) -> 5 H2O + 5 CO2 + 10 NADP + 5 ACP + pentadecanoyl-ACP (n-C15:0ACP) | cytosol | 2.3.1.179, 2.3.1.41 | EABAIN_04200 | -
rxn13671_c0: b-ketoacyl synthetase (Iso-C16:0) | 15 H+ + 10 NADPH + 5 Malonyl-acyl-carrierprotein- + Iso-C6:0 ACP -> 5 H2O + 5 CO2 + 10 NADP + 5 ACP + Iso-C16:0 ACP | cytosol | 2.3.1.179, 2.3.1.41 | EABAIN_04200 | -
rxn13673_c0: b-ketoacyl synthetase (C17:0) | 18 H+ + 12 NADPH + 6 Malonyl-acyl-carrierprotein- + Fatty Acid (n-C5:0 ACP) -> 6 H2O + 6 CO2 + 12 NADP + 6 ACP + heptadecanoyl-ACP (n-C17:0ACP) | cytosol | 2.3.1.179, 2.3.1.41 | EABAIN_04200 | -
rxn27984_c0: MALONYL-ACPDECARBOX-RXN | H+ + Malonyl-acyl-carrierprotein- -> CO2 + Acetyl-ACP | cytosol | 2.3.1.179, 2.3.1.41 | EABAIN_04200 | -